One subsystem of Gut microbiome atlas model msp_0947, a genome-scale metabolic model of [Clostridium] sp. 26 22 (metagenomic species pangenome msp_0947): 8 reactions.
The model file names no subsystems; reactions are grouped by the subsystem or pathway that their identifiers have in BiGG, VMH, KEGG or MetaCyc, so a group may be only a fragment of its pathway.

reaction | equation | compartment | EC | gene rule | PMID
Propinol adenylate:CoA ligase (AMP-forming) | CoA + Propionyladenylate => AMP + Propionyl-CoA | cytosol | 6.2.1.1, 6.2.1.17 | - | -
acetyl-CoA:phosphate acetyltransferase | Phosphate + H+ + Propionyl-CoA <=> CoA + Propionyl phosphate | cytosol | 2.3.1.8 | - | -
ATP:acetate phosphotransferase | ADP + Propionyl phosphate => ATP + H+ + Propionate | cytosol | 2.7.2.1, 2.7.2.15 | - | -
2-oxobutanoate:ferredoxin 2-oxidoreductase (CoA-propanoylating) | CoA + 2-Oxobutyrate + 2 Oxidizedferredoxin <=> CO2 + 2 H+ + Propionyl-CoA + 2 Reducedferredoxin | cytosol | 1.2.7.1, 1.2.7.2 | - | -
2-Hydroxybutyrate:NAD+ oxidoreductase | NADH + H+ + 2-Oxobutyrate => NAD + 2-Hydroxybutyrate | cytosol | 1.1.1.27 | - | -
Propanoate:CoA ligase (AMP-forming) | PPi + Propionyladenylate => ATP + H+ + Propionate | cytosol | 6.2.1.1, 6.2.1.17 | - | -
Propane-1,2-diol:NAD+ oxidoreductase | NADH + H+ + L-Lactaldehyde => NAD + 1,2-Propanediol | cytosol | 1.1.1.77 | - | -
Acetyl-CoA:formate C-acetyltransferase | CoA + 2-Oxobutyrate => Formate + Propionyl-CoA | cytosol | 2.3.1.54 | - | -

Subsystem: Propanoate metabolism